Cardiolipin Biosynthesis CL(11:0/11:0/16:0/20:0) (PW258762)

Organism: Mus musculus
Category: Metabolic
Propagated by homology from PW184262

Summary:
Cardiolipin (CL) is an important component of the inner mitochondrial membrane where it constitutes about 20% of the total lipid composition. It is essential for the optimal function of numerous enzymes that are involved in mitochondrial energy metabolism (Wikipedia). Cardiolipin biosynthesis occurs mainly in the mitochondria, but there also exists an alternative synthesis route for CDP-diacylglycerol that takes place in the endoplasmic reticulum. This second route may supplement this pathway. All membrane-localized enzymes are coloured dark green in the image. First, dihydroxyacetone phosphate (or glycerone phosphate) from glycolysis is used by the cytosolic enzyme glycerol-3-phosphate dehydrogenase [NAD(+)] to synthesize sn-glycerol 3-phosphate. Second, the mitochondrial outer membrane enzyme glycerol-3-phosphate acyltransferase esterifies an acyl-group to the sn-1 position of sn-glycerol 3-phosphate to form 1-acyl-sn-glycerol 3-phosphate (lysophosphatidic acid or LPA). Third, the enzyme 1-acyl-sn-glycerol-3-phosphate acyltransferase converts LPA into phosphatidic acid (PA or 1,2-diacyl-sn-glycerol 3-phosphate) by esterifying an acyl-group to the sn-2 position of the glycerol backbone. PA is then transferred to the inner mitochondrial membrane to continue cardiolipin synthesis. Fourth, magnesium-dependent phosphatidate cytidylyltransferase catalyzes the conversion of PA into CDP-diacylglycerol. Fifth, CDP-diacylglycerol--glycerol-3-phosphate 3-phosphatidyltransferase synthesizes phosphatidylglycerophosphate (PGP). Sixth, phosphatidylglycerophosphatase and protein-tyrosine phosphatase dephosphorylates PGP to form phosphatidylglycerol (PG). Last, cardiolipin synthase catalyzes the synthesis of cardiolipin by transferring a phosphatidyl group from a second CDP-diacylglycerol to PG. It requires a divalent metal cation cofactor.

Proteins:
Glycerol-3-phosphate dehydrogenase [NAD(+)], cytoplasmic (Gpd1, P13707); Glycerol-3-phosphate dehydrogenase [NAD(+)], cytoplasmic (Gpd1, Q5DTS5); 1-Acyl-sn-glycerol-3-phosphate acyltransferase epsilon (Agpat5, Q9D1E8); 1-acyl-sn-glycerol-3-phosphate acyltransferase epsilon (Agpat5, Q8CGN6); Phosphatidate cytidylyltransferase 2 (Cds2, Q99L43); Phosphatidate cytidylyltransferase 2 (Cds2, Q6NSU1); CDP-diacylglycerol--glycerol-3-phosphate 3-phosphatidyltransferase, mitochondrial (Pgs1, Q8BHF7); CDP-diacylglycerol--glycerol-3-phosphate 3-phosphatidyltransferase, mitochondrial (Pgs1, Q8R4R7); Phosphatidylglycerophosphatase and protein-tyrosine phosphatase 1 (Ptpmt1, Q66GT5); Phosphatidylglycerophosphatase and protein-tyrosine phosphatase 1 (Ptpmt1, Q9D622); Glycerol-3-phosphate acyltransferase; Cardiolipin synthase

Genes in the diagram:
Gpam, Crls1

Metabolites:
CDP-DG(16:0/20:0); Coenzyme A; Cytidine monophosphate; Cytidine triphosphate; Dihydroxyacetone phosphate; Glycerol 3-phosphate; Hydrogen Ion; NAD; NADH; PG(16:0/16:0); Phosphate; Pyrophosphate; Undecanoyl-CoA; Water

Reactions among these elements:
1. Dihydroxyacetone phosphate + NADH => Glycerol 3-phosphate + NAD; catalysed by Glycerol-3-phosphate dehydrogenase [NAD(+)], cytoplasmic (Gpd1)